Generic genome-scale metabolic model of Homo sapiens (saracardoso/Metabolic_Models): Transport reactions (part 8 of 20)
Organism: Homo sapiens
4035 reactions and 586 genes.

1146. HMR_5960
   histidine [extracellular] + tryptophan [cytosol] -> histidine [cytosol] + tryptophan [extracellular]
   Genes: SLC7A9 and SLC7A6 and SLC3A1
   Evidence: PMID 14770309, 14770310
   MetaNetX MNXR105954

1147. HMR_5855
   histidine [cytosol] + Na+ [extracellular] + tryptophan [extracellular] -> histidine [extracellular] + Na+ [cytosol] + tryptophan [cytosol]
   Genes: SLC7A6
   Evidence: PMID 14770309, 14770310
   MetaNetX MNXR105851

1148. HMR_5961
   histidine [extracellular] + phenylalanine [cytosol] -> histidine [cytosol] + phenylalanine [extracellular]
   Genes: SLC7A9 and SLC7A6 and SLC3A1
   Evidence: PMID 14770309, 14770310
   MetaNetX MNXR105955

1149. HMR_5860
   histidine [cytosol] + Na+ [extracellular] + phenylalanine [extracellular] -> histidine [extracellular] + Na+ [cytosol] + phenylalanine [cytosol]
   Genes: SLC7A6
   Evidence: PMID 14770309, 14770310
   MetaNetX MNXR105856

1150. HMR_5962
   histidine [extracellular] + tyrosine [cytosol] -> histidine [cytosol] + tyrosine [extracellular]
   Genes: SLC7A9 and SLC7A6 and SLC3A1
   Evidence: PMID 14770309, 14770310
   MetaNetX MNXR105956

1151. HMR_5865
   histidine [cytosol] + Na+ [extracellular] + tyrosine [extracellular] -> histidine [extracellular] + Na+ [cytosol] + tyrosine [cytosol]
   Genes: SLC7A6
   Evidence: PMID 14770309, 14770310
   MetaNetX MNXR105861

1152. HMR_5964
   histidine [extracellular] + leucine [cytosol] -> histidine [cytosol] + leucine [extracellular]
   Genes: SLC7A9 and SLC7A6 and SLC3A1
   Evidence: PMID 14770309, 14770310
   MetaNetX MNXR105958

1153. HMR_5875
   histidine [cytosol] + leucine [extracellular] + Na+ [extracellular] -> histidine [extracellular] + leucine [cytosol] + Na+ [cytosol]
   Genes: SLC7A6
   Evidence: PMID 14770309, 14770310
   MetaNetX MNXR105871

1154. HMR_5965
   histidine [extracellular] + proline [cytosol] -> histidine [cytosol] + proline [extracellular]
   Genes: SLC7A9 and SLC7A6 and SLC3A1
   Evidence: PMID 14770309, 14770310
   MetaNetX MNXR105959

1155. HMR_5880
   histidine [cytosol] + Na+ [extracellular] + proline [extracellular] -> histidine [extracellular] + Na+ [cytosol] + proline [cytosol]
   Genes: SLC7A6
   Evidence: PMID 14770309, 14770310
   MetaNetX MNXR105876

1156. HMR_5967
   histidine [extracellular] + valine [cytosol] -> histidine [cytosol] + valine [extracellular]
   Genes: SLC7A9 and SLC7A6 and SLC3A1
   Evidence: PMID 14770309, 14770310
   MetaNetX MNXR105961

1157. HMR_5890
   histidine [cytosol] + Na+ [extracellular] + valine [extracellular] -> histidine [extracellular] + Na+ [cytosol] + valine [cytosol]
   Genes: SLC7A6
   Evidence: PMID 14770309, 14770310
   MetaNetX MNXR105886

1158. HMR_5968
   histidine [extracellular] + threonine [cytosol] -> histidine [cytosol] + threonine [extracellular]
   Genes: SLC7A9 and SLC7A6 and SLC3A1
   Evidence: PMID 14770309, 14770310
   MetaNetX MNXR105962

1159. HMR_5895
   histidine [cytosol] + Na+ [extracellular] + threonine [extracellular] -> histidine [extracellular] + Na+ [cytosol] + threonine [cytosol]
   Genes: SLC7A6
   Evidence: PMID 14770309, 14770310
   MetaNetX MNXR105891

1160. HMR_5969
   histidine [extracellular] + homoserine [cytosol] -> histidine [cytosol] + homoserine [extracellular]
   Genes: SLC7A9 and SLC7A6 and SLC3A1
   Evidence: PMID 14770309, 14770310
   MetaNetX MNXR105963

1161. HMR_5905
   histidine [cytosol] + isoleucine [extracellular] + Na+ [extracellular] -> histidine [extracellular] + isoleucine [cytosol] + Na+ [cytosol]
   Genes: SLC7A6
   Evidence: PMID 14770309, 14770310
   MetaNetX MNXR105901

1162. HMR_5970
   histidine [extracellular] + isoleucine [cytosol] -> histidine [cytosol] + isoleucine [extracellular]
   Genes: SLC7A9 and SLC7A6 and SLC3A1
   Evidence: PMID 14770309, 14770310
   MetaNetX MNXR105964

1163. HMR_6303
   H+ [cytosol] + histidine [cytosol] + lysine [mitochondria] -> H+ [mitochondria] + histidine [mitochondria] + lysine [cytosol]
   Genes: SLC25A2
   Evidence: PMID 14598172
   MetaNetX MNXR106277

1164. HMR_6304
   histidine [mitochondria] + lysine [cytosol] + H+ [inner mitochondria] -> H+ [mitochondria] + histidine [cytosol] + lysine [mitochondria]
   Genes: SLC25A2
   Evidence: PMID 14598172
   MetaNetX MNXR106285

1165. HMR_6313
   H+ [cytosol] + histidine [cytosol] + ornithine [mitochondria] -> H+ [mitochondria] + histidine [mitochondria] + ornithine [cytosol]
   Genes: SLC25A15 or SLC25A2
   Evidence: PMID 14598172
   MetaNetX MNXR106284

1166. HMR_6314
   histidine [mitochondria] + ornithine [cytosol] + H+ [inner mitochondria] -> H+ [mitochondria] + histidine [cytosol] + ornithine [mitochondria]
   Genes: SLC25A15 or SLC25A2
   Evidence: PMID 14598172
   MetaNetX MNXR106287

1167. HMR_6316
   citrulline [mitochondria] + histidine [cytosol] + H+ [inner mitochondria] -> citrulline [cytosol] + H+ [mitochondria] + histidine [mitochondria]
   Genes: SLC25A2
   Evidence: PMID 14598172
   MetaNetX MNXR106291

1168. HMR_6305
   citrulline [cytosol] + H+ [cytosol] + lysine [mitochondria] -> citrulline [mitochondria] + H+ [mitochondria] + lysine [cytosol]
   Genes: SLC25A2
   Evidence: PMID 14598172
   MetaNetX MNXR106278

1169. HMR_6306
   citrulline [mitochondria] + lysine [cytosol] + H+ [inner mitochondria] -> citrulline [cytosol] + H+ [mitochondria] + lysine [mitochondria]
   Genes: SLC25A2
   Evidence: PMID 14598172
   MetaNetX MNXR106289

1170. HMR_6315
   citrulline [cytosol] + histidine [mitochondria] + H+ [inner mitochondria] -> citrulline [mitochondria] + H+ [mitochondria] + histidine [cytosol]
   Genes: SLC25A2
   Evidence: PMID 14598172
   MetaNetX MNXR106288

1171. HMR_6317
   citrulline [mitochondria] + ornithine [cytosol] + H+ [inner mitochondria] -> citrulline [cytosol] + H+ [mitochondria] + ornithine [mitochondria]
   Genes: SLC25A15 or SLC25A2
   Evidence: PMID 14598172

1172. HMR_6318
   citrulline [cytosol] + H+ [cytosol] + ornithine [mitochondria] -> citrulline [mitochondria] + H+ [mitochondria] + ornithine [cytosol]
   Genes: SLC25A15 or SLC25A2
   Evidence: PMID 14598172

1173. HMR_6327
   citrulline [mitochondria] + H+ [inner mitochondria] -> citrulline [cytosol] + H+ [mitochondria]
   Genes: SLC25A15 or SLC25A2
   Evidence: PMID 14598172, 8132483
   MetaNetX MNXR96735

1174. Citrulline Mitochondrial Transport via Proton Antiport, EC 3.2.1.14
   citrulline [mitochondria] <-> citrulline [cytosol]
   Genes: SLC25A15 or SLC25A2
   Evidence: PMID 14598172
   MetaNetX MNXR96735

1175. Mitochondrial Carrier (Mc) Tcdb:2.A.29.19.1
   citrulline [cytosol] + ornithine [mitochondria] -> citrulline [mitochondria] + ornithine [cytosol]
   Genes: SLC25A2
   Evidence: PMID 14770309, 14770310
   MetaNetX MNXR105405

1176. HMR_5844
   Na+ [extracellular] + ornithine [cytosol] + serine [extracellular] -> Na+ [cytosol] + ornithine [extracellular] + serine [cytosol]
   Genes: SLC7A6
   Evidence: PMID 14770309, 14770310
   MetaNetX MNXR105840

1177. HMR_5094
   ornithine [extracellular] -> ornithine [cytosol]
   Genes: SLC7A2 or SLC38A4 or SLC7A1 or SLC7A3
   Evidence: PMID 14770310, 11004451, 15465786, 16082501, 17466261, 7718542, 10049700, 10072483, 10391915, 10574970, 11311135, 11389679, 11557028, 11564694, 11742812, 11827462, 12117417, 12824232, 14574404, 7690540, 9751058, 9759917, 12883891, 16288981, 1904693, 4424190, 6432599, 9868191

1178. HMR_5849
   methionine [extracellular] + Na+ [extracellular] + ornithine [cytosol] -> methionine [cytosol] + Na+ [cytosol] + ornithine [extracellular]
   Genes: SLC7A6
   Evidence: PMID 14770309, 14770310
   MetaNetX MNXR105845

1179. HMR_5519
   methionine [cytosol] + valine [extracellular] <-> methionine [extracellular] + valine [cytosol]
   Genes: SLC7A5
   Evidence: PMID 14770309, 14770310
   MetaNetX MNXR105557

1180. HMR_5520
   methionine [cytosol] + threonine [extracellular] <-> methionine [extracellular] + threonine [cytosol]
   Genes: SLC7A5
   Evidence: PMID 14770309, 14770310
   MetaNetX MNXR105558

1181. HMR_5522
   isoleucine [cytosol] + methionine [extracellular] <-> isoleucine [extracellular] + methionine [cytosol]
   Genes: SLC7A5
   Evidence: PMID 14770309, 14770310
   MetaNetX MNXR105560

1182. HMR_5092
   isoleucine [cytosol] <-> isoleucine [extracellular]
   Genes: (SLC7A8 and SLC3A2) or SLC7A2 or SLC7A5 or SLC36A1 or SLC7A1 or SLC43A1 or SLC7A7 or SLC7A3 or SLC43A2
   Evidence: PMID 12930836, 16288981, 911815, 10049700, 10574970, 11389679, 11557028, 11564694, 12824232, 14574404
   MetaNetX MNXR100824

1183. HMR_5316
   isoleucine [extracellular] + Na+ [extracellular] -> isoleucine [cytosol] + Na+ [cytosol]
   Genes: SLC6A15 or SLC6A19 or SLC6A14
   Evidence: PMID 12930836, 17322374
   MetaNetX MNXR100823

1184. HMR_5511
   isoleucine [cytosol] + serine [extracellular] <-> isoleucine [extracellular] + serine [cytosol]
   Genes: SLC7A5
   Evidence: PMID 14770309, 14770310
   MetaNetX MNXR105550

1185. HMR_5532
   isoleucine [cytosol] + tryptophan [extracellular] <-> isoleucine [extracellular] + tryptophan [cytosol]
   Genes: SLC7A5 or ABCA1
   Evidence: PMID 14770309, 14770310
   MetaNetX MNXR105570

1186. HMR_5541
   isoleucine [cytosol] + phenylalanine [extracellular] <-> isoleucine [extracellular] + phenylalanine [cytosol]
   Genes: SLC7A5 or ABCA1
   Evidence: PMID 14770309, 14770310
   MetaNetX MNXR100819

1187. HMR_5549
   isoleucine [cytosol] + tyrosine [extracellular] <-> isoleucine [extracellular] + tyrosine [cytosol]
   Genes: SLC7A5
   Evidence: PMID 14770309, 14770310
   MetaNetX MNXR105580

1188. HMR_5562
   isoleucine [cytosol] + leucine [extracellular] <-> isoleucine [extracellular] + leucine [cytosol]
   Genes: SLC7A5
   Evidence: PMID 14770309, 14770310
   MetaNetX MNXR100817

1189. HMR_5567
   isoleucine [cytosol] + proline [extracellular] <-> isoleucine [extracellular] + proline [cytosol]
   Genes: SLC7A5
   Evidence: PMID 14770309, 14770310
   MetaNetX MNXR105596

1190. HMR_5574
   isoleucine [cytosol] + valine [extracellular] <-> isoleucine [extracellular] + valine [cytosol]
   Genes: SLC7A5
   Evidence: PMID 14770309, 14770310
   MetaNetX MNXR105603

1191. HMR_5576
   isoleucine [cytosol] + threonine [extracellular] <-> isoleucine [extracellular] + threonine [cytosol]
   Genes: SLC7A5
   Evidence: PMID 14770309, 14770310
   MetaNetX MNXR105605

1192. HMR_5815
   isoleucine [extracellular] + Na+ [extracellular] + serine [cytosol] -> isoleucine [cytosol] + Na+ [cytosol] + serine [extracellular]
   Genes: SLC7A6
   Evidence: PMID 14770309, 14770310
   MetaNetX MNXR105812

1193. HMR_5646
   isoleucine [cytosol] + Na+ [extracellular] + serine [extracellular] -> isoleucine [extracellular] + Na+ [cytosol] + serine [cytosol]
   Genes: SLC7A6 or SLC7A5
   Evidence: PMID 14770309, 14770310
   MetaNetX MNXR105658

1194. HMR_5816
   isoleucine [extracellular] + methionine [cytosol] + Na+ [extracellular] -> isoleucine [cytosol] + methionine [extracellular] + Na+ [cytosol]
   Genes: SLC7A6
   Evidence: PMID 14770309, 14770310
   MetaNetX MNXR105813

1195. HMR_5661
   isoleucine [cytosol] + methionine [extracellular] + Na+ [extracellular] -> isoleucine [extracellular] + methionine [cytosol] + Na+ [cytosol]
   Genes: SLC7A6 or SLC7A5
   Evidence: PMID 14770309, 14770310
   MetaNetX MNXR105673

1196. HMR_5817
   isoleucine [extracellular] + Na+ [extracellular] + tryptophan [cytosol] -> isoleucine [cytosol] + Na+ [cytosol] + tryptophan [extracellular]
   Genes: SLC7A6
   Evidence: PMID 14770309, 14770310
   MetaNetX MNXR105814

1197. HMR_5676
   isoleucine [cytosol] + Na+ [extracellular] + tryptophan [extracellular] -> isoleucine [extracellular] + Na+ [cytosol] + tryptophan [cytosol]
   Genes: SLC7A6 or SLC7A5
   Evidence: PMID 14770309, 14770310
   MetaNetX MNXR105688

1198. HMR_5818
   isoleucine [extracellular] + Na+ [extracellular] + phenylalanine [cytosol] -> isoleucine [cytosol] + Na+ [cytosol] + phenylalanine [extracellular]
   Genes: SLC7A6
   Evidence: PMID 14770309, 14770310
   MetaNetX MNXR105815

1199. HMR_5691
   isoleucine [cytosol] + Na+ [extracellular] + phenylalanine [extracellular] -> isoleucine [extracellular] + Na+ [cytosol] + phenylalanine [cytosol]
   Genes: SLC7A6
   Evidence: PMID 14770309, 14770310
   MetaNetX MNXR105703

1200. HMR_5819
   isoleucine [extracellular] + Na+ [extracellular] + tyrosine [cytosol] -> isoleucine [cytosol] + Na+ [cytosol] + tyrosine [extracellular]
   Genes: SLC7A6
   Evidence: PMID 14770309, 14770310
   MetaNetX MNXR105816

1201. HMR_5706
   isoleucine [cytosol] + Na+ [extracellular] + tyrosine [extracellular] -> isoleucine [extracellular] + Na+ [cytosol] + tyrosine [cytosol]
   Genes: SLC7A6
   Evidence: PMID 14770309, 14770310
   MetaNetX MNXR105718

1202. HMR_5821
   isoleucine [extracellular] + leucine [cytosol] + Na+ [extracellular] -> isoleucine [cytosol] + leucine [extracellular] + Na+ [cytosol]
   Genes: SLC7A6
   Evidence: PMID 14770309, 14770310
   MetaNetX MNXR105818

1203. HMR_5736
   isoleucine [cytosol] + leucine [extracellular] + Na+ [extracellular] -> isoleucine [extracellular] + leucine [cytosol] + Na+ [cytosol]
   Genes: SLC7A6
   Evidence: PMID 14770309, 14770310
   MetaNetX MNXR105743

1204. HMR_5822
   isoleucine [extracellular] + Na+ [extracellular] + proline [cytosol] -> isoleucine [cytosol] + Na+ [cytosol] + proline [extracellular]
   Genes: SLC7A6
   Evidence: PMID 14770309, 14770310
   MetaNetX MNXR105819

1205. HMR_5751
   isoleucine [cytosol] + Na+ [extracellular] + proline [extracellular] -> isoleucine [extracellular] + Na+ [cytosol] + proline [cytosol]
   Genes: SLC7A6
   Evidence: PMID 14770309, 14770310
   MetaNetX MNXR105758

1206. HMR_5824
   isoleucine [extracellular] + Na+ [extracellular] + valine [cytosol] -> isoleucine [cytosol] + Na+ [cytosol] + valine [extracellular]
   Genes: SLC7A6
   Evidence: PMID 14770309, 14770310
   MetaNetX MNXR105821

1207. HMR_5781
   isoleucine [cytosol] + Na+ [extracellular] + valine [extracellular] -> isoleucine [extracellular] + Na+ [cytosol] + valine [cytosol]
   Genes: SLC7A6
   Evidence: PMID 14770309, 14770310
   MetaNetX MNXR105783

1208. HMR_5825
   isoleucine [extracellular] + Na+ [extracellular] + threonine [cytosol] -> isoleucine [cytosol] + Na+ [cytosol] + threonine [extracellular]
   Genes: SLC7A6
   Evidence: PMID 14770309, 14770310
   MetaNetX MNXR105822

1209. HMR_5796
   isoleucine [cytosol] + Na+ [extracellular] + threonine [extracellular] -> isoleucine [extracellular] + Na+ [cytosol] + threonine [cytosol]
   Genes: SLC7A6
   Evidence: PMID 14770309, 14770310
   MetaNetX MNXR105793

1210. HMR_5902
   isoleucine [extracellular] + lysine [cytosol] + Na+ [extracellular] -> isoleucine [cytosol] + lysine [extracellular] + Na+ [cytosol]
   Genes: SLC7A6
   Evidence: PMID 14770309, 14770310
   MetaNetX MNXR105898

1211. HMR_5922
   isoleucine [cytosol] + lysine [extracellular] -> isoleucine [extracellular] + lysine [cytosol]
   Genes: SLC7A9 and SLC7A6 and SLC3A1
   Evidence: PMID 14770309, 14770310
   MetaNetX MNXR105918

1212. HMR_5904
   isoleucine [extracellular] + Na+ [extracellular] + ornithine [cytosol] -> isoleucine [cytosol] + Na+ [cytosol] + ornithine [extracellular]
   Genes: SLC7A6
   Evidence: PMID 14770309, 14770310
   MetaNetX MNXR105900

1213. HMR_5954
   isoleucine [cytosol] + ornithine [extracellular] -> isoleucine [extracellular] + ornithine [cytosol]
   Genes: SLC7A9 and SLC7A6 and SLC3A1
   Evidence: PMID 14770309, 14770310
   MetaNetX MNXR105948

1214. HMR_9594
   chloride [extracellular] + isoleucine [extracellular] + 2 Na+ [extracellular] -> chloride [cytosol] + isoleucine [cytosol] + 2 Na+ [cytosol]
   Genes: SLC6A9 or SLC6A14

1215. HMR_5107
   isoleucine [cytosol] + H+ [inner mitochondria] -> H+ [mitochondria] + isoleucine [mitochondria]
   MetaNetX MNXR100824

1216. Transport of Isoleucine, Mitochondrial, EC 1.1.1.42
   isoleucine [cytosol] <-> isoleucine [mitochondria]
   Evidence: PMID 11004451
   MetaNetX MNXR100824

1217. Iso-Leucine Transport by B0At3
   chloride [extracellular] + isoleucine [extracellular] + Na+ [extracellular] -> chloride [cytosol] + isoleucine [cytosol] + Na+ [cytosol]
   Genes: CLTRN and SLC6A18

1218. HMR_5854
   Na+ [extracellular] + ornithine [cytosol] + tryptophan [extracellular] -> Na+ [cytosol] + ornithine [extracellular] + tryptophan [cytosol]
   Genes: SLC7A6
   Evidence: PMID 14770309, 14770310
   MetaNetX MNXR105850

1219. HMR_5942
   ornithine [extracellular] + serine [cytosol] -> ornithine [cytosol] + serine [extracellular]
   Genes: SLC7A9 and SLC7A6 and SLC3A1
   Evidence: PMID 14770309, 14770310
   MetaNetX MNXR105937

1220. HMR_5859
   Na+ [extracellular] + ornithine [cytosol] + phenylalanine [extracellular] -> Na+ [cytosol] + ornithine [extracellular] + phenylalanine [cytosol]
   Genes: SLC7A6
   Evidence: PMID 14770309, 14770310
   MetaNetX MNXR105855

1221. HMR_5943
   methionine [cytosol] + ornithine [extracellular] -> methionine [extracellular] + ornithine [cytosol]
   Genes: SLC7A9 and SLC7A6 and SLC3A1
   Evidence: PMID 14770309, 14770310
   MetaNetX MNXR105938

1222. HMR_5650
   methionine [extracellular] + Na+ [extracellular] + serine [cytosol] -> methionine [cytosol] + Na+ [cytosol] + serine [extracellular]
   Genes: SLC7A6 or SLC7A5
   Evidence: PMID 14770309, 14770310
   MetaNetX MNXR105662

1223. HMR_5635
   methionine [cytosol] + Na+ [extracellular] + serine [extracellular] -> methionine [extracellular] + Na+ [cytosol] + serine [cytosol]
   Genes: SLC7A6 or SLC7A5
   Evidence: PMID 14770309, 14770310
   MetaNetX MNXR105650

1224. HMR_5651
   methionine [extracellular] + Na+ [extracellular] + tryptophan [cytosol] -> methionine [cytosol] + Na+ [cytosol] + tryptophan [extracellular]
   Genes: SLC7A6 or SLC7A5
   Evidence: PMID 14770309, 14770310
   MetaNetX MNXR105663

1225. HMR_5666
   methionine [cytosol] + Na+ [extracellular] + tryptophan [extracellular] -> methionine [extracellular] + Na+ [cytosol] + tryptophan [cytosol]
   Genes: SLC7A6 or SLC7A5
   Evidence: PMID 14770309, 14770310
   MetaNetX MNXR105678

1226. HMR_5652
   methionine [extracellular] + Na+ [extracellular] + phenylalanine [cytosol] -> methionine [cytosol] + Na+ [cytosol] + phenylalanine [extracellular]
   Genes: SLC7A6 or SLC7A5
   Evidence: PMID 14770309, 14770310
   MetaNetX MNXR105664

1227. HMR_5681
   methionine [cytosol] + Na+ [extracellular] + phenylalanine [extracellular] -> methionine [extracellular] + Na+ [cytosol] + phenylalanine [cytosol]
   Genes: SLC7A6
   Evidence: PMID 14770309, 14770310
   MetaNetX MNXR105693

1228. HMR_5653
   methionine [extracellular] + Na+ [extracellular] + tyrosine [cytosol] -> methionine [cytosol] + Na+ [cytosol] + tyrosine [extracellular]
   Genes: SLC7A6 or SLC7A5
   Evidence: PMID 14770309, 14770310
   MetaNetX MNXR105665

1229. HMR_5696
   methionine [cytosol] + Na+ [extracellular] + tyrosine [extracellular] -> methionine [extracellular] + Na+ [cytosol] + tyrosine [cytosol]
   Genes: SLC7A6
   Evidence: PMID 14770309, 14770310
   MetaNetX MNXR105708

1230. HMR_5655
   leucine [cytosol] + methionine [extracellular] + Na+ [extracellular] -> leucine [extracellular] + methionine [cytosol] + Na+ [cytosol]
   Genes: SLC7A6 or SLC7A5
   Evidence: PMID 14770309, 14770310
   MetaNetX MNXR105667

1231. HMR_5725
   leucine [extracellular] + Na+ [extracellular] + serine [cytosol] -> leucine [cytosol] + Na+ [cytosol] + serine [extracellular]
   Genes: SLC7A6
   Evidence: PMID 14770309, 14770310
   MetaNetX MNXR105732

1232. HMR_5640
   leucine [cytosol] + Na+ [extracellular] + serine [extracellular] -> leucine [extracellular] + Na+ [cytosol] + serine [cytosol]
   Genes: SLC7A6 or SLC7A5
   Evidence: PMID 14770309, 14770310
   MetaNetX MNXR105654

1233. HMR_5726
   leucine [extracellular] + methionine [cytosol] + Na+ [extracellular] -> leucine [cytosol] + methionine [extracellular] + Na+ [cytosol]
   Genes: SLC7A6
   Evidence: PMID 14770309, 14770310
   MetaNetX MNXR105733

1234. HMR_5670
   leucine [cytosol] + Na+ [extracellular] + tryptophan [extracellular] -> leucine [extracellular] + Na+ [cytosol] + tryptophan [cytosol]
   Genes: SLC7A6 or SLC7A5
   Evidence: PMID 14770309, 14770310
   MetaNetX MNXR105682

1235. HMR_5727
   leucine [extracellular] + Na+ [extracellular] + tryptophan [cytosol] -> leucine [cytosol] + Na+ [cytosol] + tryptophan [extracellular]
   Genes: SLC7A6
   Evidence: PMID 14770309, 14770310
   MetaNetX MNXR105734

1236. HMR_5685
   leucine [cytosol] + Na+ [extracellular] + phenylalanine [extracellular] -> leucine [extracellular] + Na+ [cytosol] + phenylalanine [cytosol]
   Genes: SLC7A6
   Evidence: PMID 14770309, 14770310
   MetaNetX MNXR105697

1237. HMR_5728
   leucine [extracellular] + Na+ [extracellular] + phenylalanine [cytosol] -> leucine [cytosol] + Na+ [cytosol] + phenylalanine [extracellular]
   Genes: SLC7A6
   Evidence: PMID 14770309, 14770310
   MetaNetX MNXR105735

1238. HMR_5700
   leucine [cytosol] + Na+ [extracellular] + tyrosine [extracellular] -> leucine [extracellular] + Na+ [cytosol] + tyrosine [cytosol]
   Genes: SLC7A6
   Evidence: PMID 14770309, 14770310
   MetaNetX MNXR105712

1239. HMR_5729
   leucine [extracellular] + Na+ [extracellular] + tyrosine [cytosol] -> leucine [cytosol] + Na+ [cytosol] + tyrosine [extracellular]
   Genes: SLC7A6
   Evidence: PMID 14770309, 14770310
   MetaNetX MNXR105736

1240. HMR_5746
   leucine [cytosol] + Na+ [extracellular] + proline [extracellular] -> leucine [extracellular] + Na+ [cytosol] + proline [cytosol]
   Genes: SLC7A6
   Evidence: PMID 14770309, 14770310
   MetaNetX MNXR105753

1241. HMR_5731
   leucine [extracellular] + Na+ [extracellular] + proline [cytosol] -> leucine [cytosol] + Na+ [cytosol] + proline [extracellular]
   Genes: SLC7A6
   Evidence: PMID 14770309, 14770310
   MetaNetX MNXR105738

1242. HMR_5776
   leucine [cytosol] + Na+ [extracellular] + valine [extracellular] -> leucine [extracellular] + Na+ [cytosol] + valine [cytosol]
   Genes: SLC7A6
   Evidence: PMID 14770309, 14770310
   MetaNetX MNXR105778

1243. HMR_5733
   leucine [extracellular] + Na+ [extracellular] + valine [cytosol] -> leucine [cytosol] + Na+ [cytosol] + valine [extracellular]
   Genes: SLC7A6
   Evidence: PMID 14770309, 14770310
   MetaNetX MNXR105740

1244. HMR_5791
   leucine [cytosol] + Na+ [extracellular] + threonine [extracellular] -> leucine [extracellular] + Na+ [cytosol] + threonine [cytosol]
   Genes: SLC7A6
   Evidence: PMID 14770309, 14770310
   MetaNetX MNXR105789

1245. HMR_5734
   leucine [extracellular] + Na+ [extracellular] + threonine [cytosol] -> leucine [cytosol] + Na+ [cytosol] + threonine [extracellular]
   Genes: SLC7A6
   Evidence: PMID 14770309, 14770310
   MetaNetX MNXR105741

1246. HMR_5916
   leucine [cytosol] + lysine [extracellular] -> leucine [extracellular] + lysine [cytosol]
   Genes: SLC7A9 and SLC7A6 and SLC3A1
   Evidence: PMID 14770309, 14770310
   MetaNetX MNXR105912

1247. HMR_5872
   leucine [extracellular] + lysine [cytosol] + Na+ [extracellular] -> leucine [cytosol] + lysine [extracellular] + Na+ [cytosol]
   Genes: SLC7A6
   Evidence: PMID 14770309, 14770310
   MetaNetX MNXR105868

1248. HMR_5948
   leucine [cytosol] + ornithine [extracellular] -> leucine [extracellular] + ornithine [cytosol]
   Genes: SLC7A9 and SLC7A6 and SLC3A1
   Evidence: PMID 14770309, 14770310

1249. HMR_5874
   leucine [extracellular] + Na+ [extracellular] + ornithine [cytosol] -> leucine [cytosol] + Na+ [cytosol] + ornithine [extracellular]
   Genes: SLC7A6
   Evidence: PMID 14770309, 14770310
   MetaNetX MNXR105870

1250. HMR_5109
   leucine [cytosol] + H+ [inner mitochondria] -> H+ [mitochondria] + leucine [mitochondria]
   MetaNetX MNXR101057

1251. Transport of L-Leucine, Mitochondrial, EC 1.1.1.28
   leucine [cytosol] <-> leucine [mitochondria]
   Evidence: PMID 11004451
   MetaNetX MNXR101057

1252. Transport of 3, 4-Dihydroxy-L-Phenylalanine by Lat1 in Association with 4F2Hc, Across the Apical Surface of the Membranes
   L-dopa [extracellular] + leucine [cytosol] -> L-dopa [cytosol] + leucine [extracellular]
   Genes: SLC7A5 and SLC3A2
   Evidence: PMID 19035290, 12634921, 11901210
   MetaNetX MNXR94837

1253. HMR_8081
   L-dopa [cytosol] <-> L-dopa [extracellular]
   Genes: SLC16A10
   MetaNetX MNXR94838

1254. HMR_9595
   chloride [extracellular] + leucine [extracellular] + 2 Na+ [extracellular] -> chloride [cytosol] + leucine [cytosol] + 2 Na+ [cytosol]
   Genes: SLC6A9 or SLC6A14

1255. Transport of L-Cystine in Exchange of L-Leucine by B0, +At Transporter
   cystine [extracellular] + leucine [cytosol] -> cystine [cytosol] + leucine [extracellular]
   Genes: SLC7A9 and SLC3A1
   Evidence: PMID 10958334, 19184091, 18195088, 11546643
   MetaNetX MNXR97016

1256. Transport of L-Kynurenine, EC 5.1.3.1
   leucine [cytosol] + kynurenine [extracellular] <-> kynurenine [cytosol] + leucine [extracellular]
   Genes: SLC43A1

1257. Transport of L-Kynurenine
   kynurenine [extracellular] <-> kynurenine [cytosol]
   Genes: SLC43A1 or SLC43A2

1258. Transport of L-Kynurenine
   phenylalanine [cytosol] + kynurenine [extracellular] <-> kynurenine [cytosol] + phenylalanine [extracellular]
   Genes: SLC7A8

1259. HMR_5082
   phenylalanine [cytosol] <-> phenylalanine [extracellular]
   Genes: (SLC7A8 and SLC3A2) or SLC7A2 or SLC7A5 or SLC16A10 or SLC36A1 or SLC7A1 or SLC43A1 or SLC7A7 or SLC7A3 or SLC43A2
   Evidence: PMID 12930836, 16288981, 911815, 10049700, 10574970, 11389679, 11557028, 11564694, 12824232, 14574404
   MetaNetX MNXR102637

1260. HMR_5319
   Na+ [extracellular] + phenylalanine [extracellular] -> Na+ [cytosol] + phenylalanine [cytosol]
   Genes: SLC7A2 or SLC38A1 or SLC38A2 or SLC38A4 or SLC7A1 or SLC7A3 or SLC6A19 or SLC6A14
   MetaNetX MNXR102636

1261. HMR_5502
   phenylalanine [cytosol] + serine [extracellular] <-> phenylalanine [extracellular] + serine [cytosol]
   Genes: SLC7A5
   Evidence: PMID 14770309, 14770310
   MetaNetX MNXR105541

1262. HMR_5523
   phenylalanine [cytosol] + tryptophan [extracellular] <-> phenylalanine [extracellular] + tryptophan [cytosol]
   Genes: SLC7A5
   Evidence: PMID 14770309, 14770310
   MetaNetX MNXR105561

1263. HMR_5533
   phenylalanine [cytosol] + tyrosine [extracellular] <-> phenylalanine [extracellular] + tyrosine [cytosol]
   Genes: SLC7A5 or ABCA1
   Evidence: PMID 14770309, 14770310
   MetaNetX MNXR104997

1264. HMR_5536
   phenylalanine [cytosol] + proline [extracellular] <-> phenylalanine [extracellular] + proline [cytosol]
   Genes: SLC7A5 or ABCA1
   Evidence: PMID 14770309, 14770310
   MetaNetX MNXR105571

1265. HMR_5538
   phenylalanine [cytosol] + valine [extracellular] <-> phenylalanine [extracellular] + valine [cytosol]
   Genes: SLC7A5 or ABCA1
   Evidence: PMID 14770309, 14770310
   MetaNetX MNXR105185

1266. HMR_5539
   phenylalanine [cytosol] + threonine [extracellular] <-> phenylalanine [extracellular] + threonine [cytosol]
   Genes: SLC7A5 or ABCA1
   Evidence: PMID 14770309, 14770310
   MetaNetX MNXR104844

1267. HMR_5680
   Na+ [extracellular] + phenylalanine [extracellular] + serine [cytosol] -> Na+ [cytosol] + phenylalanine [cytosol] + serine [extracellular]
   Genes: SLC7A6
   Evidence: PMID 14770309, 14770310
   MetaNetX MNXR105692

1268. HMR_5637
   Na+ [extracellular] + phenylalanine [cytosol] + serine [extracellular] -> Na+ [cytosol] + phenylalanine [extracellular] + serine [cytosol]
   Genes: SLC7A6 or SLC7A5
   Evidence: PMID 14770309, 14770310
   MetaNetX MNXR105652

1269. HMR_5682
   Na+ [extracellular] + phenylalanine [extracellular] + tryptophan [cytosol] -> Na+ [cytosol] + phenylalanine [cytosol] + tryptophan [extracellular]
   Genes: SLC7A6
   Evidence: PMID 14770309, 14770310
   MetaNetX MNXR105694

1270. HMR_5667
   Na+ [extracellular] + phenylalanine [cytosol] + tryptophan [extracellular] -> Na+ [cytosol] + phenylalanine [extracellular] + tryptophan [cytosol]
   Genes: SLC7A6 or SLC7A5
   Evidence: PMID 14770309, 14770310
   MetaNetX MNXR105679

1271. HMR_5683
   Na+ [extracellular] + phenylalanine [extracellular] + tyrosine [cytosol] -> Na+ [cytosol] + phenylalanine [cytosol] + tyrosine [extracellular]
   Genes: SLC7A6
   Evidence: PMID 14770309, 14770310
   MetaNetX MNXR105695

1272. HMR_5698
   Na+ [extracellular] + phenylalanine [cytosol] + tyrosine [extracellular] -> Na+ [cytosol] + phenylalanine [extracellular] + tyrosine [cytosol]
   Genes: SLC7A6
   Evidence: PMID 14770309, 14770310
   MetaNetX MNXR105710

1273. HMR_5686
   Na+ [extracellular] + phenylalanine [extracellular] + proline [cytosol] -> Na+ [cytosol] + phenylalanine [cytosol] + proline [extracellular]
   Genes: SLC7A6
   Evidence: PMID 14770309, 14770310
   MetaNetX MNXR105698

1274. HMR_5743
   Na+ [extracellular] + phenylalanine [cytosol] + proline [extracellular] -> Na+ [cytosol] + phenylalanine [extracellular] + proline [cytosol]
   Genes: SLC7A6
   Evidence: PMID 14770309, 14770310
   MetaNetX MNXR105750

1275. HMR_5688
   Na+ [extracellular] + phenylalanine [extracellular] + valine [cytosol] -> Na+ [cytosol] + phenylalanine [cytosol] + valine [extracellular]
   Genes: SLC7A6
   Evidence: PMID 14770309, 14770310
   MetaNetX MNXR105700

1276. HMR_5773
   Na+ [extracellular] + phenylalanine [cytosol] + valine [extracellular] -> Na+ [cytosol] + phenylalanine [extracellular] + valine [cytosol]
   Genes: SLC7A6
   Evidence: PMID 14770309, 14770310
   MetaNetX MNXR105775

1277. HMR_5689
   Na+ [extracellular] + phenylalanine [extracellular] + threonine [cytosol] -> Na+ [cytosol] + phenylalanine [cytosol] + threonine [extracellular]
   Genes: SLC7A6
   Evidence: PMID 14770309, 14770310
   MetaNetX MNXR105701

1278. HMR_5788
   Na+ [extracellular] + phenylalanine [cytosol] + threonine [extracellular] -> Na+ [cytosol] + phenylalanine [extracellular] + threonine [cytosol]
   Genes: SLC7A6
   Evidence: PMID 14770309, 14770310
   MetaNetX MNXR105787

1279. HMR_5857
   lysine [cytosol] + Na+ [extracellular] + phenylalanine [extracellular] -> lysine [extracellular] + Na+ [cytosol] + phenylalanine [cytosol]
   Genes: SLC7A6
   Evidence: PMID 14770309, 14770310
   MetaNetX MNXR105853

1280. HMR_5910
   lysine [extracellular] + serine [cytosol] -> lysine [cytosol] + serine [extracellular]
   Genes: SLC7A9 and SLC7A6 and SLC3A1
   Evidence: PMID 14770309, 14770310
   MetaNetX MNXR105906

1281. HMR_5842
   lysine [cytosol] + Na+ [extracellular] + serine [extracellular] -> lysine [extracellular] + Na+ [cytosol] + serine [cytosol]
   Genes: SLC7A6 or SLC3A1 or SLC7A7
   Evidence: PMID 14770309, 14770310
   MetaNetX MNXR104345

1282. HMR_5911
   lysine [extracellular] + methionine [cytosol] -> lysine [cytosol] + methionine [extracellular]
   Genes: SLC7A9 and SLC7A6 and SLC3A1
   Evidence: PMID 14770309, 14770310
   MetaNetX MNXR105907

1283. HMR_5847
   lysine [cytosol] + methionine [extracellular] + Na+ [extracellular] -> lysine [extracellular] + methionine [cytosol] + Na+ [cytosol]
   Genes: SLC7A6
   Evidence: PMID 14770309, 14770310
   MetaNetX MNXR105843

1284. HMR_5912
   lysine [extracellular] + tryptophan [cytosol] -> lysine [cytosol] + tryptophan [extracellular]
   Genes: SLC7A9 and SLC7A6 and SLC3A1
   Evidence: PMID 14770309, 14770310
   MetaNetX MNXR105908

1285. HMR_5852
   lysine [cytosol] + Na+ [extracellular] + tryptophan [extracellular] -> lysine [extracellular] + Na+ [cytosol] + tryptophan [cytosol]
   Genes: SLC7A6
   Evidence: PMID 14770309, 14770310
   MetaNetX MNXR105848

1286. HMR_5913
   lysine [extracellular] + phenylalanine [cytosol] -> lysine [cytosol] + phenylalanine [extracellular]
   Genes: SLC7A9 and SLC7A6 and SLC3A1
   Evidence: PMID 14770309, 14770310
   MetaNetX MNXR105909

1287. HMR_5862
   lysine [cytosol] + Na+ [extracellular] + tyrosine [extracellular] -> lysine [extracellular] + Na+ [cytosol] + tyrosine [cytosol]
   Genes: SLC7A6
   Evidence: PMID 14770309, 14770310
   MetaNetX MNXR105858

1288. HMR_5914
   lysine [extracellular] + tyrosine [cytosol] -> lysine [cytosol] + tyrosine [extracellular]
   Genes: SLC7A9 and SLC7A6 and SLC3A1
   Evidence: PMID 14770309, 14770310
   MetaNetX MNXR105910

1289. HMR_5877
   lysine [cytosol] + Na+ [extracellular] + proline [extracellular] -> lysine [extracellular] + Na+ [cytosol] + proline [cytosol]
   Genes: SLC7A6
   Evidence: PMID 14770309, 14770310
   MetaNetX MNXR105873

1290. HMR_5917
   lysine [extracellular] + proline [cytosol] -> lysine [cytosol] + proline [extracellular]
   Genes: SLC7A9 and SLC7A6 and SLC3A1
   Evidence: PMID 14770309, 14770310
   MetaNetX MNXR105913

1291. HMR_5887
   lysine [cytosol] + Na+ [extracellular] + valine [extracellular] -> lysine [extracellular] + Na+ [cytosol] + valine [cytosol]
   Genes: SLC7A6
   Evidence: PMID 14770309, 14770310
   MetaNetX MNXR105883

1292. HMR_5919
   lysine [extracellular] + valine [cytosol] -> lysine [cytosol] + valine [extracellular]
   Genes: SLC7A9 and SLC7A6 and SLC3A1
   Evidence: PMID 14770309, 14770310
   MetaNetX MNXR105915

1293. HMR_5892
   lysine [cytosol] + Na+ [extracellular] + threonine [extracellular] -> lysine [extracellular] + Na+ [cytosol] + threonine [cytosol]
   Genes: SLC7A6
   Evidence: PMID 14770309, 14770310
   MetaNetX MNXR105888

1294. HMR_5920
   lysine [extracellular] + threonine [cytosol] -> lysine [cytosol] + threonine [extracellular]
   Genes: SLC7A9 and SLC7A6 and SLC3A1
   Evidence: PMID 14770309, 14770310
   MetaNetX MNXR105916

1295. HMR_6302
   lysine [cytosol] + ornithine [mitochondria] + H+ [inner mitochondria] -> H+ [mitochondria] + lysine [mitochondria] + ornithine [cytosol]
   Genes: SLC25A15 or SLC25A2
   Evidence: PMID 14598172
   MetaNetX MNXR106282

1296. HMR_6301
   lysine [mitochondria] + ornithine [cytosol] + H+ [inner mitochondria] -> H+ [mitochondria] + lysine [cytosol] + ornithine [mitochondria]
   Genes: SLC25A15 or SLC25A2
   Evidence: PMID 14598172
   MetaNetX MNXR106276

1297. HMR_8016
   lysine [cytosol] -> lysine [peroxisome]
   MetaNetX MNXR101269

1298. HMR_8918
   lysine [cytosol] <-> lysine [nucleus]
   MetaNetX MNXR101269

1299. HMR_5105
   H+ [cytosol] + ornithine [mitochondria] -> H+ [mitochondria] + ornithine [cytosol]
   Genes: SLC25A15 or SLC25A2
   Evidence: PMID 14598172, 8132483

1300. HMR_5864
   Na+ [extracellular] + ornithine [cytosol] + tyrosine [extracellular] -> Na+ [cytosol] + ornithine [extracellular] + tyrosine [cytosol]
   Genes: SLC7A6
   Evidence: PMID 14770309, 14770310
   MetaNetX MNXR105860

1301. HMR_5944
   ornithine [extracellular] + tryptophan [cytosol] -> ornithine [cytosol] + tryptophan [extracellular]
   Genes: SLC7A9 and SLC7A6 and SLC3A1
   Evidence: PMID 14770309, 14770310
   MetaNetX MNXR105939

1302. HMR_5879
   Na+ [extracellular] + ornithine [cytosol] + proline [extracellular] -> Na+ [cytosol] + ornithine [extracellular] + proline [cytosol]
   Genes: SLC7A6
   Evidence: PMID 14770309, 14770310
   MetaNetX MNXR105875

1303. HMR_5945
   ornithine [extracellular] + phenylalanine [cytosol] -> ornithine [cytosol] + phenylalanine [extracellular]
   Genes: SLC7A9 and SLC7A6 and SLC3A1
   Evidence: PMID 14770309, 14770310
   MetaNetX MNXR105940

1304. HMR_5889
   Na+ [extracellular] + ornithine [cytosol] + valine [extracellular] -> Na+ [cytosol] + ornithine [extracellular] + valine [cytosol]
   Genes: SLC7A6
   Evidence: PMID 14770309, 14770310
   MetaNetX MNXR105885

1305. HMR_5946
   ornithine [extracellular] + tyrosine [cytosol] -> ornithine [cytosol] + tyrosine [extracellular]
   Genes: SLC7A9 and SLC7A6 and SLC3A1
   Evidence: PMID 14770309, 14770310
   MetaNetX MNXR105941

1306. HMR_5894
   Na+ [extracellular] + ornithine [cytosol] + threonine [extracellular] -> Na+ [cytosol] + ornithine [extracellular] + threonine [cytosol]
   Genes: SLC7A6
   Evidence: PMID 14770309, 14770310
   MetaNetX MNXR105890

1307. HMR_5949
   ornithine [extracellular] + proline [cytosol] -> ornithine [cytosol] + proline [extracellular]
   Genes: SLC7A9 and SLC7A6 and SLC3A1
   Evidence: PMID 14770309, 14770310
   MetaNetX MNXR105943

1308. HMR_5527
   proline [cytosol] + tryptophan [extracellular] <-> proline [extracellular] + tryptophan [cytosol]
   Genes: SLC7A5 or ABCA1
   Evidence: PMID 14770309, 14770310
   MetaNetX MNXR105565

1309. HMR_5544
   proline [cytosol] + tyrosine [extracellular] <-> proline [extracellular] + tyrosine [cytosol]
   Genes: SLC7A5
   Evidence: PMID 14770309, 14770310
   MetaNetX MNXR105575

1310. HMR_5564
   proline [cytosol] + valine [extracellular] <-> proline [extracellular] + valine [cytosol]
   Genes: SLC7A5
   Evidence: PMID 14770309, 14770310
   MetaNetX MNXR105593

1311. HMR_5565
   proline [cytosol] + threonine [extracellular] <-> proline [extracellular] + threonine [cytosol]
   Genes: SLC7A5
   Evidence: PMID 14770309, 14770310
   MetaNetX MNXR105594

1312. HMR_5740
   Na+ [extracellular] + proline [extracellular] + serine [cytosol] -> Na+ [cytosol] + proline [cytosol] + serine [extracellular]
   Genes: SLC7A6
   Evidence: PMID 14770309, 14770310
   MetaNetX MNXR105747

1313. HMR_5641
   Na+ [extracellular] + proline [cytosol] + serine [extracellular] -> Na+ [cytosol] + proline [extracellular] + serine [cytosol]
   Genes: SLC7A6 or SLC7A5
   Evidence: PMID 14770309, 14770310
   MetaNetX MNXR105655

1314. HMR_5741
   methionine [cytosol] + Na+ [extracellular] + proline [extracellular] -> methionine [extracellular] + Na+ [cytosol] + proline [cytosol]
   Genes: SLC7A6
   Evidence: PMID 14770309, 14770310
   MetaNetX MNXR105748

1315. HMR_5656
   methionine [extracellular] + Na+ [extracellular] + proline [cytosol] -> methionine [cytosol] + Na+ [cytosol] + proline [extracellular]
   Genes: SLC7A6 or SLC7A5
   Evidence: PMID 14770309, 14770310
   MetaNetX MNXR105668

1316. HMR_5771
   methionine [cytosol] + Na+ [extracellular] + valine [extracellular] -> methionine [extracellular] + Na+ [cytosol] + valine [cytosol]
   Genes: SLC7A6
   Evidence: PMID 14770309, 14770310
   MetaNetX MNXR105773